EMBL GEMs Nocardia soli Y48: Energy Metabolism
Organism: Nocardia soli Y48
3 reactions and 3 genes.
The model file names no subsystems; reactions are grouped by the subsystem or pathway that their identifiers have in BiGG, VMH, KEGG or MetaCyc, so a group may be only a fragment of its pathway.

reaction | equation | compartment | EC | gene rule | PMID
SUCD3: Succinate dehydrogenase cytochrome b | Flavin adenine dinucleotide reduced + Ubiquinone => Flavin adenine dinucleotide oxidized + Ubiquinol | cytosol | - | WP_071929677.1 | -
RDXR: Rubredoxin oxidoreductase | Nicotinamide adenine dinucleotide - reduced + 2 Rubredoxin oxidized => H+ + Nicotinamide adenine dinucleotide + 2 Rubredoxin reduced | cytosol | - | WP_071928261.1 and WP_071931620.1 | -
ROO: Rubredoxin oxygen reductase | 4 H+ + O2 + 4 Rubredoxin reduced => 2 H2O + 4 Rubredoxin oxidized | cytosol | - | - | -

Genes: WP_071928261.1, WP_071931620.1, WP_071929677.1